AGORA2 Streptococcus pneumoniae GA13338: Glycolysis/gluconeogenesis
Organism: Streptococcus pneumoniae GA13338
30 reactions and 28 genes.

- H2O + Salicin 6-phosphate => 2-(Hydroxymethyl)phenol + D-Glucose 6-phosphate in the cytosol. 6-phospho-beta-glucosidase (EC 3.2.1.86), encoded by SPAR28_RS06850 or SPAR28_RS06155.
- D-Glucose 6-phosphate <=> beta-D-glucose 6-phosphate in the cytosol. alpha-D-Glucose 6-phosphate ketol-isomerase (EC 5.3.1.9), encoded by SPAR28_RS13350.
- beta-D-glucose 6-phosphate <=> D-Fructose 6-phosphate in the cytosol. beta-D-Glucose 6-phosphate ketol-isomerase (EC 5.3.1.9), encoded by SPAR28_RS13350.
- ATP + D-Fructose 6-phosphate => ADP + D-Fructose 1,6-bisphosphate + H+ in the cytosol. Phosphofructokinase (EC 2.7.1.11), encoded by 760769.3.881_22.peg.
- D-Fructose 1,6-bisphosphate <=> Dihydroxyacetone phosphate + Glyceraldehyde 3-phosphate in the cytosol. Fructose-Bisphosphate Aldolase (EC 4.1.2.13), encoded by 760769.3.561_5.peg.
- Dihydroxyacetone phosphate <=> Glyceraldehyde 3-phosphate in the cytosol. Triose-Phosphate Isomerase (EC 5.3.1.1), encoded by 760769.3.1543_45.peg.
- Glyceraldehyde 3-phosphate + H2O + NADP+ => 3-Phospho-D-glycerate + 2 H+ + NADPH in the cytosol. glyceraldehyde-3-phosphate dehydrogenase (NADP+) irreversible, encoded by SPAR28_RS09165.
- 3-Phospho-D-glycerate + ATP <=> 3-Phospho-D-glyceroyl phosphate + ADP in the cytosol. Phosphoglycerate Kinase (EC 2.7.2.3), encoded by 760769.3.458_30.peg.
- Glyceraldehyde 3-phosphate + NAD+ + phosphate <=> 3-Phospho-D-glyceroyl phosphate + H+ + NADH in the cytosol. Glyceraldehyde-3-Phosphate Dehydrogenase (EC 1.2.1.12, 1.2.1.59), encoded by 760769.3.1998_11.peg.
- Glyceraldehyde 3-phosphate + NADP+ + phosphate <=> 3-Phospho-D-glyceroyl phosphate + H+ + NADPH in the cytosol. D-Glyceraldehyde-3-phosphate:NADP+ oxidoreductase(phosphorylating) (EC 1.2.1.13, 1.2.1.59), encoded by 760769.3.1196_12.peg.
- D-Glycerate 2-phosphate <=> 3-Phospho-D-glycerate in the cytosol. Phosphoglycerate Mutase (EC 5.4.2.1, 5.4.2.11, 5.4.2.12), encoded by 760769.3.1614_33.peg.
- D-Glucose 6-phosphate <=> D-Fructose 6-phosphate in the cytosol. Glucose-6-Phosphate Isomerase (EC 5.3.1.9), encoded by 760769.3.2042_27.peg.
- D-Glucose 1-phosphate <=> D-Glucose 6-phosphate in the cytosol. Phosphoglucomutase (EC 5.4.2.2, 5.4.2.5, 5.4.2.8), encoded by SPAR28_RS10400.
- H2O + Salicin 6-phosphate => 2-(Hydroxymethyl)phenol + beta-D-glucose 6-phosphate in the cytosol. Salicin 6 phosphate glucohydrolase (EC 3.2.1.86), encoded by SPAR28_RS06155 or SPAR28_RS06850.
- Arbutin 6-phosphate + H2O => D-Glucose 6-phosphate + Hydroquinone in the cytosol. Arbutin 6-phosphate glucohydrolase (EC 3.2.1.86), encoded by SPAR28_RS06155 or SPAR28_RS06850.
- Arbutin 6-phosphate + H2O => beta-D-glucose 6-phosphate + Hydroquinone in the cytosol. Arbutin 6-phosphate glucohydrolase (EC 3.2.1.86), encoded by SPAR28_RS06850 or SPAR28_RS06155.
- Acetate + ATP + CoA => Acetyl-CoA + AMP + Diphosphate in the cytosol. Acetyl Coenzyme A Synthetase (EC 6.2.1.1), no gene assigned.
- S-Acetyldihydrolipoamide + CoA <=> Acetyl-CoA + dihydrolipoamide in the cytosol. pyruvate dehydrogenase (dihydrolipoamide) reversible (EC 2.3.1.12), encoded by SPAR28_RS08640.
- dihydrolipoamide + NAD+ => H+ + lipoamide + NADH in the cytosol. pyruvate dehydrogenase (dihydrolipoamide dehydrogenase) (EC 1.8.1.4), encoded by SPAR28_RS08635 or SPAR28_RS10855.
- Ethanol + NAD+ <=> Acetaldehyde + H+ + NADH in the cytosol. alcohol dehydrogenase (ethanol) (EC 1.1.1.1, 1.1.1.71), encoded by SPAR28_RS12135 or SPAR28_RS04910.
- 6-Phospho-beta-D-glucosyl-(1,4)-D-glucose + H2O => D-Glucose 6-phosphate + D-glucose in the cytosol. 6-phospho-beta-glucosidase (EC 3.2.1.86), encoded by SPAR28_RS06850 or SPAR28_RS06155.
- beta D-glucose <=> D-glucose in the cytosol. aldose 1-epimerase (glucose), reversible (EC 5.1.3.3), encoded by SPAR28_RS03885.
- ATP + D-glucose => ADP + D-Glucose 6-phosphate + H+ in the cytosol. Hexokinase (D-Glucose:ATP) (EC 2.7.1.1, 2.7.1.2), encoded by SPAR28_RS06545.
- D-Glycerate 2-phosphate <=> H2O + Phosphoenolpyruvate in the cytosol. Enolase (EC 4.2.1.11), encoded by 760769.3.1186_3.peg.
- ADP + H+ + Phosphoenolpyruvate => ATP + Pyruvate in the cytosol. Pyruvate Kinase (EC 2.7.1.40), encoded by 760769.3.882_36.peg.
- L-lactate + NAD+ <=> H+ + NADH + Pyruvate in the cytosol. L-Lactate Dehydrogenase (EC 1.1.1.27), encoded by SPAR28_RS08890.
- ATP + D-Fructose 1-phosphate => ADP + D-Fructose 1,6-bisphosphate + H+ in the cytosol. fructose-1-phosphate kinase (EC 2.7.1.56), encoded by SPAR28_RS08765 and SPAR28_RS07540.
- ATP + D-Glucose 1-phosphate + H+ => ADP alpha-D-glucoside(2-) + Diphosphate in the cytosol. glucose-1-phosphate adenylyltransferase (EC 2.7.7.27), encoded by SPAR28_RS09155 and SPAR28_RS09150.
- ATP + beta D-glucose => ADP + beta-D-glucose 6-phosphate + H+ in the cytosol. ATPD-glucose 6-phosphotransferase (EC 2.7.1.1), encoded by SPAR28_RS06545.
- ATP + D-Tagatose 6-phosphate => ADP + H+ + D-Tagatose 1,6-biphosphate in the cytosol. Phosphofructokinase (EC 2.7.1.11), encoded by (SPAR28_RS07540 and SPAR28_RS08765) or SPAR28_RS07760.